DNA replication - Acinetobacter baumannii MDR-ZJ06
KEGG pathway abz03030
Organism: Acinetobacter baumannii MDR-ZJ06 (Prokaryotes > Bacteria > other Gammaproteobacteria > Acinetobacter)
Genes are placed on KEGG's reference pathway by orthology. The organism may not use every step.
Class: Genetic Information Processing > Replication and repair

Genes
* ABZJ_01243: DNA polymerase III subunit epsilon [K14159; EC 3.1.26.4, 2.7.7.7]
* ABZJ_01664: DNA polymerase III subunit alpha [K02337; EC 2.7.7.7]
* ABZJ_02401: DNA polymerase III subunit gamma/tau [K02343; EC 2.7.7.7]
* ABZJ_01767: DNA polymerase III subunit delta' [K02341; EC 2.7.7.7]
* holA (ABZJ_00578): DNA polymerase III subunit delta [K02340; EC 2.7.7.7]
* ABZJ_00278: DNA polymerase III subunit chi [K02339; EC 2.7.7.7]
* ABZJ_00004: DNA polymerase III subunit beta [K02338; EC 2.7.7.7]
* dnaB (ABZJ_02528): replicative DNA helicase [K02314; EC 5.6.2.3]
* ABZJ_00833: DNA primase [K02316; EC 2.7.7.101]
* ssb (ABZJ_03673): single-stranded DNA-binding protein [K03111]
* ABZJ_01309: ribonuclease HII [K03470; EC 3.1.26.4]
* polA (ABZJ_00649): DNA polymerase I [K02335; EC 2.7.7.7]
* ABZJ_00800: DNA ligase (NAD(+)) LigA [K01972; EC 6.5.1.2]
